Purine synthesis in Mycobacterium avium subsp paratuberculosis MAP4
Subsystem of AGORA2 Mycobacterium avium subsp paratuberculosis MAP4, a genome-scale metabolic model of Mycobacterium avium subsp paratuberculosis MAP4, version 2.01. It holds 12 reactions and 16 genes.
Reactions are grouped by the subsystem they have in other AGORA2 strains.

1. adenylsuccinate lyase, EC 4.3.2.2
   N6-(1,2-Dicarboxyethyl)-AMP ⇌ AMP + Fumarate  (cytoplasm)
   Genes: WP_010948908.1 or MAP4_RS16210 or WP_010948908.1 or MAP4_RS16210
   Rhea 16856; KEGG R01083; MetaNetX MNXR95493

2. adenylosuccinate lyase, EC 4.3.2.2
   (S)-2-[5-Amino-1-(5-phospho-D-ribosyl)imidazole-4-carboxamido]succinate ⇌ 5-Amino-1-(5-Phospho-D-ribosyl)imidazole-4-carboxamide + Fumarate  (cytoplasm)
   Genes: MAP4_RS16210 or WP_010948908.1 or WP_010948908.1 or MAP4_RS16210
   MetaNetX MNXR95494

3. Phosphoribosylaminoimidazolecarboxamide Formyltransferase, EC 2.1.2.3
   10-Formyltetrahydrofolate + 5-Amino-1-(5-Phospho-D-ribosyl)imidazole-4-carboxamide ⇌ 5-Formamido-1-(5-phospho-D-ribosyl)imidazole-4-carboxamide + 5,6,7,8-Tetrahydrofolate  (cytoplasm)
   Genes: 1199187.3.3050_12.peg
   Rhea 22195; KEGG R04560; MetaNetX MNXR95639

4. IMP Cyclohydrolase, EC 2.1.2.3, 3.5.4.10
   H2O + IMP ⇌ 5-Formamido-1-(5-phospho-D-ribosyl)imidazole-4-carboxamide  (cytoplasm)
   Genes: 1199187.3.3050_12.peg
   Rhea 18448; KEGG R01127; MetaNetX MNXR100783

5. Glutamine Phosphoribosyldiphosphate Amidotransferase, EC 2.4.2.14
   L-glutamine + H2O + 5-Phospho-alpha-D-ribose 1-diphosphate → L-glutamate + Diphosphate + 5-Phospho-beta-D-ribosylamine  (cytoplasm)
   Genes: 1199187.3.3321.peg
   Rhea 14908; KEGG R01072; MetaNetX MNXR100287

6. phosphoribosylglycinamide synthetase, EC 6.3.4.13
   ATP + Glycine + 5-Phospho-beta-D-ribosylamine → ADP + N1-(5-Phospho-D-ribosyl)glycinamide + H+ + phosphate  (cytoplasm)
   Genes: 1199187.3.3351.peg
   MetaNetX MNXR69784

7. phosphoribosylglycinamide formyltransferase, irreversible, EC 2.1.2.2
   10-Formyltetrahydrofolate + N1-(5-Phospho-D-ribosyl)glycinamide → N2-Formyl-N1-(5-phospho-D-ribosyl)glycinamide + H+ + 5,6,7,8-Tetrahydrofolate  (cytoplasm)
   Genes: 1199187.3.3051_3.peg or 1199187.3.4112_4.peg
   MetaNetX MNXR2551

8. Phosphoribosylformylglycinamidine Synthase, EC 6.3.5.3
   ATP + N2-Formyl-N1-(5-phospho-D-ribosyl)glycinamide + L-glutamine + H2O → ADP + 2-(Formamido)-N1-(5-phospho-D-ribosyl)acetamidine + L-glutamate + H+ + phosphate  (cytoplasm)
   Genes: 1199187.3.3324_5.peg or 1199187.3.3333_6.peg or 1199187.3.3334_7.peg
   MetaNetX MNXR103165

9. phosphoribosylaminoimidazole synthase, EC 6.3.3.1
   ATP + 2-(Formamido)-N1-(5-phospho-D-ribosyl)acetamidine → ADP + 5-amino-1-(5-phospho-D-ribosyl)imidazole + 2 H+ + phosphate  (cytoplasm)
   Genes: 1199187.3.3320_8.peg
   MetaNetX MNXR103157

10. Phosphoribosylaminoimidazole carboxylase, EC 4.1.1.21
   5-amino-1-(5-phospho-D-ribosyl)imidazole + ATP + Bicarbonate → 5-amino-1-(5-phospho-D-ribosyl)imidazole-4-carboxylate + ADP + H+ + phosphate  (cytoplasm)
   Genes: 1199187.3.403_9.peg or 1199187.3.404_22.peg
   MetaNetX MNXR79878

11. phosphoribosylaminoimidazolesuccinocarboxamide synthase, EC 6.3.2.6
   5-amino-1-(5-phospho-D-ribosyl)imidazole-4-carboxylate + L-aspartate + ATP → (S)-2-[5-Amino-1-(5-phospho-D-ribosyl)imidazole-4-carboxamido]succinate + ADP + H+ + phosphate  (cytoplasm)
   Genes: 1199187.3.3343_10.peg
   MetaNetX MNXR103158

12. GAR transformylase-T, EC 2.1.2.-
   ATP + Formate + N1-(5-Phospho-D-ribosyl)glycinamide → ADP + N2-Formyl-N1-(5-phospho-D-ribosyl)glycinamide + H+ + phosphate  (cytoplasm)
   Genes: MAP4_RS19870 or WP_003873840.1
   MetaNetX MNXR2552